Inorganic Ion Transport and Metabolism in Thermus brockianus
Subsystem of KBase model GCF_001880325.1, a genome-scale metabolic model of Thermus brockianus. It holds 6 reactions and 10 genes.
The model file names no subsystems; reactions are grouped by the subsystem or pathway that their identifiers have in BiGG, VMH, KEGG or MetaCyc, so a group may be only a fragment of its pathway.

reaction | equation | compartment | EC | gene rule | PMID
Cadmium-translocating P-type ATPase | H2O [cytosol] + ATP [cytosol] + Cd2+ [cytosol] -> ADP [cytosol] + Phosphate [cytosol] + H+ [cytosol] + Cd2+ [extracellular space] | several | 3.6.3.3, 3.6.3.46, 3.A.3.-.- | A0O31_RS11845 and A0O31_RS06155 | -
iron (II) transport via ABC system | H2O [cytosol] + ATP [cytosol] + Fe2+ [extracellular space] -> ADP [cytosol] + Phosphate [cytosol] + H+ [cytosol] + Fe2+ [cytosol] | several | - | A0O31_RS02050 | -
phosphate-transporting ATPase | H2O [cytosol] + ATP [cytosol] + Phosphate [extracellular space] <-> ADP [cytosol] + 2 Phosphate [cytosol] + H+ [cytosol] | several | 3.6.3.27, 3.A.1.7.-, 7.3.2.1 | A0O31_RS05760 and A0O31_RS05755 and A0O31_RS05765 and A0O31_RS05750 | -
zinc transport via ABC system | H2O [cytosol] + ATP [cytosol] + Zn2+ [extracellular space] -> ADP [cytosol] + Phosphate [cytosol] + Zn2+ [cytosol] + H+ [cytosol] | several | 3.A.1.15.-, 7.2.2.s | A0O31_RS08680 and A0O31_RS00135 and A0O31_RS12270 | -
ATP phosphohydrolase (ferric-ion-transporting) | H2O [cytosol] + ATP [cytosol] + fe3 [extracellular space] -> ADP [cytosol] + Phosphate [cytosol] + H+ [cytosol] + fe3 [cytosol] | several | 3.6.3.30, 7.2.2.e | - | -
Mercury (Hg+2) ABC transporter | H2O [cytosol] + ATP [cytosol] + Hg2+ [cytosol] -> ADP [cytosol] + Phosphate [cytosol] + H+ [cytosol] + Hg2+ [extracellular space] | several | - | A0O31_RS06155 and A0O31_RS11845 | -

Genes: A0O31_RS11845, A0O31_RS06155, A0O31_RS02050, A0O31_RS05760, A0O31_RS05755, A0O31_RS05765, A0O31_RS05750, A0O31_RS08680, A0O31_RS00135, A0O31_RS12270